One subsystem of bin_022 (David-Lee86/min-com-choc), a genome-scale metabolic model of an organism or community that the file does not name: 5 reactions and 2 genes.

1. RXN-20792
   a dodecanoyl-[acp] + α-Kdo-(2->4)-α-Kdo-(2->6)-lipid IVA (P. putida) => α-Kdo-(2->4)-α-Kdo-(2->6)-(lauroyl)-lipid IVA (P. putida) + a soluble [acyl-carrier protein]  (cytosol)
   Genes: (bin_022_contig46_276451_276768_+) or (bin_022_contig46_276029_276403_+)

2. RXN-20793
   a dodecanoyl-[acp] + α-Kdo-(2->4)-α-Kdo-(2->6)-(lauroyl)-lipid IVA (P. putida) => α-Kdo-(2->4)-α-Kdo-(2->6)-lipid A form C (P. putida) + a soluble [acyl-carrier protein]  (cytosol)

3. RXN-20794
   α-Kdo-(2->4)-α-Kdo-(2->6)-lipid A form C (P. putida) + H2O => α-Kdo-(2->4)-α-Kdo-(2->6)-lipid A form D (P. putida) + (3R)-3-hydroxydecanoate + H+  (cytosol)

4. LpxO
   α-Kdo-(2->4)-α-Kdo-(2->6)-lipid A form C (P. putida) + 2-oxoglutarate + dioxygen => α-Kdo-(2->4)-α-Kdo-(2->6)-lipid A form A (P. putida) + succinate + CO2  (cytosol)

5. RXN-20796
   α-Kdo-(2->4)-α-Kdo-(2->6)-lipid A form A (P. putida) + H2O => α-Kdo-(2->4)-α-Kdo-(2->6)-lipid A form B (P. putida) + (3R)-3-hydroxydecanoate + H+  (cytosol)

Subsystem: (Kdo)2-lipid A biosynthesis (P. putida)